One subsystem of AGORA2 Escherichia coli 10 0821, a genome-scale metabolic model of Escherichia coli 10 0821, version 2.01: 86 reactions and 72 genes.

1. 2,3-Cyclic UMP 3-nucleotidohydrolase, EC 3.1.4.16
   2,3-cyclic UMP(1-) + H2O => 3-UMP(2-) + H+  (cytosol)
   Genes: BD73_RS00870

2. 2,3-Cyclic CMP 3-nucleotidohydrolase, EC 3.1.4.16
   2,3-Cyclic CMP + H2O => 3-cmp + H+  (cytosol)
   Genes: BD73_RS00870

3. 2,3-Cyclic AMP 3-nucleotidohydrolase, EC 3.1.4.16
   2,3-Cyclic AMP + H2O => 3-AMP(2-) + H+  (cytosol)
   Genes: BD73_RS00870

4. 2,3-Cyclic GMP 3-nucleotidohydrolase, EC 3.1.4.16
   2,3-Cyclic GMP + H2O => 3-GMP + H+  (cytosol)
   Genes: BD73_RS00870

5. Adenylate Kinase, EC 2.7.4.3
   AMP + ATP <=> 2 ADP  (cytosol)
   Genes: 1005469.3.788_17.peg

6. Adentylate Kinase (GTP), EC 2.7.4.10, 2.7.4.4
   AMP + GTP <=> ADP + GDP  (cytosol)
   Genes: 1005469.3.788_17.peg

7. Adenylate Cyclase, EC 4.6.1.1
   ATP => 3,5-cyclic AMP(1-) + Diphosphate  (cytosol)
   Genes: (WP_000281680.1 or BD73_RS03060 or BD73_RS06420) or (BD73_RS03060 or BD73_RS06420 or WP_000281680.1)

8. 3, 5-Cyclic-Nucleotide Phosphodiesterase, EC 3.1.4.17, 3.1.4.53
   3,5-cyclic AMP(1-) + H2O => AMP + H+  (cytosol)
   Genes: BD73_RS06495

9. ADPribose Diphosphatase, EC 3.6.1.13
   ADPribose + H2O => AMP + 2 H+ + alpha-D-Ribose 5-phosphate  (cytosol)
   Genes: BD73_RS06485 or WP_000917117.1

10. AMP nucleosidase, EC 3.2.2.4
   AMP + H2O => Adenine + alpha-D-Ribose 5-phosphate  (cytosol)
   Genes: BD73_RS11500 or WP_001060244.1

11. adenine deaminase, EC 3.5.4.2
   Adenine + H2O + H+ => Hypoxanthine + Ammonium  (cytosol)
   Genes: WP_001065705.1 or BD73_RS03770

12. hypoxanthine dehydrogenase, EC 1.17.1.4
   H2O + Hypoxanthine + NAD+ => H+ + NADH + Xanthine  (cytosol)
   Genes: BD73_RS20960 or BD73_RS07240 or BD73_RS07235 or BD73_RS07230

13. Purine-Nucleoside Phosphorylase (Xanthosine), EC 2.4.2.-, 2.4.2.1
   phosphate + xanthosine <=> alpha-D-Ribose 1-phosphate + Xanthine  (cytosol)
   Genes: BD73_RS22595 or WP_000224877.1

14. Purine-Nucleoside Phosphorylase (Adenosine), EC 2.4.2.1
   Adenosine + phosphate <=> Adenine + alpha-D-Ribose 1-phosphate  (cytosol)
   Genes: BD73_RS22595 or WP_000224877.1

15. Ap4A hydrolase, EC 3.6.1.41
   P(1),P(4)-bis(5-adenosyl) tetraphosphate(4-) + H2O => 2 ADP + 2 H+  (cytosol)
   Genes: BD73_RS22260

16. 3, 5-Bisphosphate Nucleotidase, EC 3.1.3.7, 3.1.3.97
   H2O + adenosine 3,5-bismonophosphate(4-) => AMP + phosphate  (cytosol)
   Genes: BD73_RS00865

17. 3,5-Cyclic-nucleotide 5-nucleotidohydrolase
   3,5-Cyclic nucleotide + H2O <=> Nucleoside 5-phosphate  (cytosol)
   Genes: BD73_RS06495

18. ATPcytidine 5-Phosphotransferase, EC 2.7.1.213, 2.7.1.48
   ATP + Cytidine => ADP + CMP + H+  (cytosol)
   Genes: BD73_RS11010 or WP_001295424.1 or (BD73_RS07610 or WP_000808389.1)

19. cytidine kinase (GTP), EC 2.7.1.213, 2.7.1.48
   Cytidine + GTP => CMP + GDP + H+  (cytosol)
   Genes: BD73_RS11010 or WP_001295424.1 or (BD73_RS07610 or WP_000808389.1)

20. Cytidylate Kinase (CMP), EC 2.7.4.14, 2.7.4.25
   ATP + CMP <=> ADP + CDP  (cytosol)
   Genes: WP_000125016.1 or BD73_RS17760

21. adenylate kinase (CTP)
   AMP + CTP <=> ADP + CDP  (cytosol)
   Genes: 1005469.3.788_17.peg

22. Nucleoside-Diphosphate Kinase (ATP:CDP), EC 2.7.4.6
   ATP + CDP <=> ADP + CTP  (cytosol)
   Genes: BD73_RS08905 or WP_000963837.1

23. dCTP deaminase, EC 3.5.4.13
   CTP + H2O + H+ => Ammonium + UTP  (cytosol)
   Genes: WP_001234777.1 or BD73_RS11015

24. CTP Synthase (NH3), EC 6.3.4.2
   ATP + Ammonium + UTP => ADP + CTP + 2 H+ + phosphate  (cytosol)
   Genes: BD73_RS07720 or (BD73_RS05825 or WP_000207678.1)

25. ribonucleoside-triphosphate reductase (CTP), EC 1.17.4.2
   CTP + Reduced thioredoxin => dCTP + H2O + Oxidized thioredoxin  (cytosol)
   Genes: BD73_RS00750

26. adenylate kinase (dCTP)
   AMP + dCTP <=> ADP + dCDP  (cytosol)
   Genes: 1005469.3.788_17.peg

27. Cytidylate Kinase (dCMP), EC 2.7.4.13, 2.7.4.14, 2.7.4.25
   ATP + dCMP <=> ADP + dCDP  (cytosol)
   Genes: BD73_RS17760 or WP_000125016.1

28. Nucleoside-Diphosphate Kinase (ATP:dCDP), EC 2.7.4.6
   ATP + dCDP <=> ADP + dCTP  (cytosol)
   Genes: BD73_RS08905 or WP_000963837.1

29. dCTP deaminase, EC 3.5.4.13
   dCTP + H2O + H+ => dUTP + Ammonium  (cytosol)
   Genes: WP_001234777.1 or BD73_RS11015

30. adenylate kinase (dUTP)
   AMP + dUTP <=> ADP + dUDP  (cytosol)
   Genes: 1005469.3.788_17.peg

31. Nucleoside-Diphosphate Kinase (ATP:dUDP), EC 2.7.4.6
   ATP + dUDP <=> ADP + dUTP  (cytosol)
   Genes: BD73_RS08905 or WP_000963837.1

32. ATP:dUMP Phosphotransferase, EC 3.2.1.18
   ATP + dUMP <=> ADP + dUDP  (cytosol)
   Genes: WP_001301691.1 or BD73_RS01470 or BD73_RS04095

33. UTPcytidine 5-phosphotransferase, EC 2.7.1.48
   Cytidine + UTP => CMP + H+ + UDP  (cytosol)
   Genes: BD73_RS11010 or WP_001295424.1 or (WP_000808389.1 or BD73_RS07610)

34. Nucleoside-Diphosphate Kinase (ATP:UDP), EC 2.7.4.6
   ATP + UDP <=> ADP + UTP  (cytosol)
   Genes: 1005469.3.3254_16.peg

35. ribonucleoside-triphosphate reductase (UTP), EC 1.17.4.2
   Reduced thioredoxin + UTP => dUTP + H2O + Oxidized thioredoxin  (cytosol)
   Genes: BD73_RS00750

36. Uridine triphosphate:AMP phosphotransferase, EC 2.7.4.10
   AMP + UTP <=> ADP + UDP  (cytosol)
   Genes: 1005469.3.788_17.peg

37. Ribonucleoside-Diphosphate Reductase (CDP), EC 1.17.4.1
   CDP + Reduced thioredoxin => dCDP + H2O + Oxidized thioredoxin  (cytosol)
   Genes: BD73_RS10215 or (BD73_RS08230 and BD73_RS08240 and BD73_RS08235) or BD73_RS10220

38. Deoxyguanylate Kinase (dGMP:ATP), EC 2.7.4.12, 2.7.4.13, 2.7.4.8
   ATP + dGMP <=> ADP + dGDP  (cytosol)
   Genes: (WP_001301691.1 or BD73_RS01470 or BD73_RS04095) or (BD73_RS01470 or BD73_RS04095 or WP_001301691.1)

39. adenylate kinase (dGTP)
   AMP + dGTP <=> ADP + dGDP  (cytosol)
   Genes: 1005469.3.788_17.peg

40. Nucleoside-Diphosphate Kinase (ATP:dGDP), EC 2.7.4.6
   ATP + dGDP <=> ADP + dGTP  (cytosol)
   Genes: BD73_RS08905 or WP_000963837.1

41. Nucleoside triphosphate tripolyhydrolase, EC 3.1.5.1
   dGTP + H2O => Deoxyguanosine + triphosphate(5-)  (cytosol)
   Genes: WP_000057080.1

42. adenylate kinase (Inorganic triphosphate), EC 2.7.4.3
   AMP + triphosphate(5-) <=> ADP + Diphosphate  (cytosol)
   Genes: WP_001220233.1 or BD73_RS19965

43. Deoxyuridine Kinase (ATP:Deoxyuridine), EC 2.7.1.145, 2.7.1.21
   ATP + Deoxyuridine => ADP + dUMP + H+  (cytosol)
   Genes: (BD73_RS15345 or WP_000068079.1) or WP_001173673.1

44. Thymidylate Synthase, EC 2.1.1.45
   dUMP + 5,10-Methylenetetrahydrofolate => 7,8-Dihydrofolate + dTMP  (cytosol)
   Genes: 1005469.3.3573_20.peg

45. DTMP Kinase, EC 2.7.4.12, 2.7.4.13, 2.7.4.9
   ATP + dTMP => ADP + dTDP  (cytosol)
   Genes: WP_001256997.1 or BD73_RS16130

46. adenylate kinase (dTTP)
   AMP + dTTP <=> ADP + dTDP  (cytosol)
   Genes: 1005469.3.788_17.peg

47. Nucleoside-Diphosphate Kinase (ATP:dTDP), EC 2.7.4.6
   ATP + dTDP <=> ADP + dTTP  (cytosol)
   Genes: BD73_RS08905 or WP_000963837.1

48. Deoxyuridine Phosphorylase, EC 2.4.2.1, 2.4.2.2, 2.4.2.3, 2.4.2.4
   Deoxyuridine + phosphate <=> 2-Deoxy-D-ribose 1-phosphate + uracil  (cytosol)
   Genes: BD73_RS22595 or WP_000224877.1

49. guanosine-5-triphosphate,3-diphosphate diphosphatase, EC 3.6.1.40
   Guanosine 3-diphosphate 5-triphosphate + H2O => H+ + phosphate + Guanosine 3,5-bis(diphosphate)  (cytosol)
   Genes: BD73_RS03200 or WP_001295254.1

50. guanosine-3,5-bis(diphosphate) 3-diphosphatase, EC 3.1.7.2
   H2O + Guanosine 3,5-bis(diphosphate) => GDP + Diphosphate  (cytosol)
   Genes: BD73_RS04085 or BD73_RS07700

51. Inosine hydrolase, EC 3.2.2.8
   H2O + Inosine => Hypoxanthine + D-ribose  (cytosol)
   Genes: BD73_RS22370 or BD73_RS10535

52. Nucleoside-Diphosphate Kinase (ATP:GDP), EC 2.7.4.6
   ATP + GDP <=> ADP + GTP  (cytosol)
   Genes: BD73_RS08905 or WP_000963837.1

53. Nucleoside-Diphosphate Kinase (ATP:DIDP), EC 2.7.4.6
   ATP + dIDP <=> ADP + dITP(4-)  (cytosol)
   Genes: WP_000963837.1

54. ATP:nucleoside-phosphate phosphotransferase
   ATP + Nucleoside phosphate <=> ADP + Nucleoside diphosphate  (cytosol)
   Genes: BD73_RS01470 or BD73_RS04095 or WP_001301691.1

55. 5-Nucleotidase (dAMP), EC 3.1.3.5, 3.1.3.89
   dAMP(2-) + H2O => 2-deoxyadenosine + phosphate  (cytosol)
   Genes: BD73_RS19935

56. Deoxyadenosine Deaminase, EC 3.5.4.4
   2-deoxyadenosine + H2O + H+ => Deoxyinosine + Ammonium  (cytosol)
   Genes: BD73_RS13420 or WP_000567512.1

57. 5-Nucleotidase (AMP), EC 3.1.3.5
   AMP + H2O => Adenosine + phosphate  (cytosol)
   Genes: BD73_RS19935

58. Adenosine Kinase, EC 2.7.1.20, 2.7.1.74
   Adenosine + ATP => ADP + AMP + H+  (cytosol)
   Genes: BD73_RS22010 or WP_001269520.1

59. 5-Nucleotidase (dGMP), EC 3.1.3.5, 3.1.3.89
   dGMP + H2O => Deoxyguanosine + phosphate  (cytosol)
   Genes: BD73_RS19935

60. 3, 5-Cyclic-Nucleotide Phosphodiesterase, EC 3.1.4.17, 3.1.4.35
   3,5-cyclic GMP(1-) + H2O => GMP + H+  (cytosol)
   Genes: BD73_RS06495

61. Guanylate Kinase (GMP:ATP), EC 2.7.4.8
   ATP + GMP <=> ADP + GDP  (cytosol)
   Genes: (WP_001301691.1 or BD73_RS04095 or BD73_RS01470) or (WP_001301691.1 or BD73_RS04095 or BD73_RS01470)

62. guanylate kinase (GMPdATP), EC 2.7.4.8
   dATP + GMP <=> dADP + GDP  (cytosol)
   Genes: WP_001301691.1 or BD73_RS04095 or BD73_RS01470

63. adenylate kinase (dATP)
   AMP + dATP <=> ADP + dADP  (cytosol)
   Genes: 1005469.3.788_17.peg

64. Nucleoside-Diphosphate Kinase (ATP:dADP), EC 2.7.4.6
   ATP + dADP <=> ADP + dATP  (cytosol)
   Genes: BD73_RS08905 or WP_000963837.1

65. ATP:AMP Phosphotransferase Ec:2.7.4.11
   ATP + dAMP(2-) <=> ADP + dADP  (cytosol)
   Genes: BD73_RS19965 or WP_001220233.1

66. GMP Reductase, EC 1.7.1.7
   GMP + 2 H+ + NADPH => IMP + NADP+ + Ammonium  (cytosol)
   Genes: 1005469.3.330.peg

67. Adenylosuccinate Synthase, EC 6.3.4.4
   L-aspartate + GTP + IMP => N6-(1,2-Dicarboxyethyl)-AMP + GDP + 2 H+ + phosphate  (cytosol)
   Genes: 1005469.3.4980.peg

68. IMP Dehydrogenase, EC 1.1.1.205
   H2O + IMP + NAD+ => H+ + NADH + Xanthosine 5-phosphate  (cytosol)
   Genes: 1005469.3.3243_19.peg

69. GMP Synthase, EC 6.3.5.2
   ATP + L-glutamine + H2O + Xanthosine 5-phosphate => AMP + L-glutamate + GMP + 2 H+ + Diphosphate  (cytosol)
   Genes: 1005469.3.3244_17.peg

70. 5-Nucleotidase (GMP), EC 3.1.3.5
   GMP + H2O => Guanosine + phosphate  (cytosol)
   Genes: BD73_RS19935

71. Guanosine ribohydrolase, EC 3.2.2.1
   Guanosine + H2O => Guanine + D-ribose  (cytosol)
   Genes: BD73_RS22370 or BD73_RS10535

72. guanosine kinase, EC 2.7.1.73
   ATP + Guanosine => ADP + GMP + H+  (cytosol)
   Genes: BD73_RS19950

73. Guanosine Aminohydrolase, EC 3.5.4.15
   Guanosine + H2O + H+ <=> Ammonium + xanthosine  (cytosol)
   Genes: BD73_RS11315

74. Xanthosine hydrolase, EC 3.2.2.8
   H2O + xanthosine => D-ribose + Xanthine  (cytosol)
   Genes: BD73_RS22370 or BD73_RS10535

75. 5-Nucleotidase (XMP), EC 3.1.3.5
   H2O + Xanthosine 5-phosphate => phosphate + xanthosine  (cytosol)
   Genes: BD73_RS19935

76. Ribonucleoside-Diphosphate Reductase (ADP), EC 1.17.4.1
   ADP + Reduced thioredoxin => dADP + H2O + Oxidized thioredoxin  (cytosol)
   Genes: BD73_RS10215 or (BD73_RS08235 and BD73_RS08230 and BD73_RS08240) or BD73_RS10220

77. Ribonucleoside-Diphosphate Reductase (GDP), EC 1.17.4.1
   GDP + Reduced thioredoxin => dGDP + H2O + Oxidized thioredoxin  (cytosol)
   Genes: BD73_RS10215 or (BD73_RS08235 and BD73_RS08230 and BD73_RS08240) or BD73_RS10220

78. Ribonucleoside-Diphosphate Reductase (UDP), EC 1.17.4.1
   Reduced thioredoxin + UDP => dUDP + H2O + Oxidized thioredoxin  (cytosol)
   Genes: BD73_RS10215 or (BD73_RS08240 and BD73_RS08230 and BD73_RS08235) or BD73_RS10220

79. ribonucleoside-triphosphate reductase (ATP), EC 1.17.4.2
   ATP + Reduced thioredoxin => dATP + H2O + Oxidized thioredoxin  (cytosol)
   Genes: BD73_RS00750

80. ribonucleoside-triphosphate reductase (GTP), EC 1.17.4.2
   GTP + Reduced thioredoxin => dGTP + H2O + Oxidized thioredoxin  (cytosol)
   Genes: BD73_RS00750

81. Sulfate Adenylyltransferase, EC 2.7.7.4
   ATP + H+ + sulfate => 5-adenylyl sulfate(2-) + Diphosphate  (cytosol)
   Genes: 1005469.3.3487_9.peg or 1005469.3.3488_10.peg

82. Adenylyl-Sulfate Kinase, EC 2.7.1.25
   5-adenylyl sulfate(2-) + ATP => ADP + H+ + Phosphoadenosine phosphosulfate  (cytosol)
   Genes: 1005469.3.3486.peg

83. Thymidine Kinase (ATP:Thymidine), EC 2.7.1.145, 2.7.1.21
   ATP + Thymidine => ADP + dTMP + H+  (cytosol)
   Genes: (BD73_RS15345 or WP_000068079.1) or WP_001173673.1

84. UMP Kinase, EC 2.7.4.14, 2.7.4.22, 2.7.4.4
   ATP + UMP <=> ADP + UDP  (cytosol)
   Genes: (WP_001220233.1 or BD73_RS19965) or (WP_001301691.1 or BD73_RS04095 or BD73_RS01470)

85. ITPcytidine 5-phosphotransferase, EC 2.7.4.14
   Cytidine + ITP(3-) => CMP + H+ + IDP(3-)  (cytosol)
   Genes: (WP_000125016.1 or BD73_RS17760) or (WP_000808389.1 or BD73_RS07610)

86. Nucleoside-Diphosphate Kinase (ATP:IDP), EC 2.7.4.6
   ATP + IDP(3-) <=> ADP + ITP(3-)  (cytosol)
   Genes: BD73_RS08905 or WP_000963837.1

Subsystem: Nucleotide interconversion